One subsystem of Path2Models BMID000000141701, a genome-scale metabolic model of Rickettsia massiliae str. AZT80: 12 reactions and 6 genes.
The model assigns no subsystems; reactions are grouped by the KEGG pathway of their KEGG reaction, so a group may be only a fragment of its pathway. Arrows are two-way because the pipeline did not curate directions.

1. 7,8-dihydropteroate:L-glutamate ligase (ADP-forming), EC 6.3.2.12, 6.3.2.17
   H(+) + dihydrofolate(2-) + ADP + phosphate <-> ATP + L-glutamate + 7,8-dihydropteroate  (intracellular)
   Genes: RMB_04600

2. Tetrahydrofolyl-[Glu](n):L-glutamate gamma-ligase (ADP-forming), EC 6.3.2.17
   Tetrahydrofolyl-[Glu](n) + ATP + L-glutamate <-> Tetrahydrofolyl-[Glu](n) + ADP + phosphate  (intracellular)
   Genes: RMB_04600

3. Tetrahydrofolate:L-glutamate gamma-ligase (ADP-forming), EC 6.3.2.17
   ATP + (6S)-5,6,7,8-tetrahydrofolate + L-glutamate <-> a tetrahydrofolate-glutamate + ADP + phosphate  (intracellular)
   Genes: RMB_04600

4. 2-amino-4-hydroxy-6-(D-erythro-1,2,3-trihydroxypropyl)-7,8-dihydropteridine glycolaldehyde-lyase, EC 4.1.2.25
   7,8-dihydroneopterin <-> glycolaldehyde + 2-amino-6-(hydroxymethyl)-7,8-dihydropteridin-4-ol  (intracellular)
   Genes: RMB_00400

5. GTP 8,9-hydrolase, EC 3.5.4.16
   H(+) + H2O + GTP <-> Formamidopyrimidine nucleoside triphosphate  (intracellular)
   Genes: RMB_05390

6. formamidopyrimidine nucleoside triphosphate amidohydrolase, EC 3.5.4.16
   H2O + Formamidopyrimidine nucleoside triphosphate <-> 2 H(+) + formate + triaminopyrimidine triphosphate  (intracellular)
   Genes: RMB_05390

7. 2,5-Diaminopyrimidine nucleoside triphosphate mutase, EC 3.5.4.16
   H(+) + triaminopyrimidine triphosphate <-> 2,5-Diamino-6-(5'-triphosphoryl-3',4'-trihydroxy-2'-oxopentyl)- amino-4-oxopyrimidine  (intracellular)
   Genes: RMB_05390

8. 2-Amino-4-hydroxy-6-(erythro-1,2,3-trihydroxypropyl) dihydropteridine triphosphate hydrolase, EC 3.5.4.16
   H(+) + H2O + 7,8-dihydroneopterin 3'-triphosphate(4-) <-> 2,5-Diamino-6-(5'-triphosphoryl-3',4'-trihydroxy-2'-oxopentyl)- amino-4-oxopyrimidine  (intracellular)
   Genes: RMB_05390

9. 7-carboxy-7-carbaguanine:ammonia ligase (ADP-forming), EC 6.3.4.20
   H(+) + H2O + 7-cyano-7-deazaguanine + ADP + phosphate <-> NH4(+) + ATP + 7-carboxy-7-deazaguanine  (intracellular)
   Genes: RMB_02565

10. 7-aminomethyl-7-carbaguanine:NADP+ oxidoreductase, EC 1.7.1.13
   3 H(+) + 7-cyano-7-deazaguanine + 2 NADPH <-> 7-ammoniomethyl-7-deazaguanine + 2 NADP(+)  (intracellular)
   Genes: RMB_00635

11. 2-amino-4-hydroxy-6-(erythro-1,2,3-trihydroxypropyl) dihydropteridine triphosphate lyase, EC 4.2.3.12
   H(+) + triphosphate(4-) + 6-pyruvoyl-5,6,7,8-tetrahydropterin <-> H(+) + 7,8-dihydroneopterin 3'-triphosphate(4-)  (intracellular)
   Genes: RMB_01295

12. 7,8-dihydroneopterin 3'-triphosphate acetaldehyde-lyase (6-carboxy-5,6,7,8-tetrahydropterin and triphosphate-forming), EC 4.1.2.50
   H(+) + H2O + 7,8-dihydroneopterin 3'-triphosphate(4-) <-> 2 H(+) + 6-carboxy-5,6,7,8-tetrahydropterin + triphosphate(4-) + acetaldehyde  (intracellular)
   Genes: RMB_01295

Genes: RMB_04600, RMB_00400, RMB_05390, RMB_01295, RMB_02565, RMB_00635

Subsystem: Folate biosynthesis